Transport in Lacticaseibacillus casei M36
Subsystem of Lactobacillus casei M36 (Tjmoutinho/Lactobacillus), a genome-scale metabolic model of Lacticaseibacillus casei M36. It holds 113 reactions and 120 genes.
The model file names no subsystems; reactions are grouped by the subsystem or pathway that their identifiers have in BiGG, VMH, KEGG or MetaCyc, so a group may be only a fragment of its pathway.

reaction | equation | compartment | EC | gene rule | PMID
hydrogenase (ubiquinone-8: 2 protons) | 2 H+ [cytosol] + H2 [cytosol] + Ubiquinone-8 [cytosol] => 2 H+ [extracellular] + Ubiquinol-8 [cytosol] | several | 1.18.99.1 | 1051657_._3_._peg_._2456 or 1051657_._3_._peg_._27 or 1051657_._3_._peg_._28 | -
L-methionine R-oxide transport via ABC system | H2O [cytosol] + ATP [cytosol] + L-methionine R-oxide [extracellular] => ADP [cytosol] + Phosphate [cytosol] + H+ [cytosol] + L-methionine R-oxide [cytosol] | several | - | (1051657_._3_._peg_._1444 or 1051657_._3_._peg_._1445 or 1051657_._3_._peg_._1446 or 1051657_._3_._peg_._504) and 1051657_._3_._peg_._1448 | -
Lead (Pb+2) ABC transporter | H2O [cytosol] + ATP [cytosol] + Pb [cytosol] => ADP [cytosol] + Phosphate [cytosol] + H+ [cytosol] + Pb [extracellular] | several | - | 1051657_._3_._peg_._135 or 1051657_._3_._peg_._2055 or 1051657_._3_._peg_._2834 or 1051657_._3_._peg_._86 | -
glycine transport in/out via proton symport | Glycine [extracellular] + H+ [extracellular] <=> Glycine [cytosol] + H+ [cytosol] | several | 2.A.3.1.- | 1051657_._3_._peg_._1212 | -
oligopeptide-transporting ATPase | H2O [cytosol] + ATP [cytosol] + L-alanylglycine [extracellular] => ADP [cytosol] + Phosphate [cytosol] + H+ [cytosol] + L-alanylglycine [cytosol] | several | 3.6.3.23, 3.A.1.5.- | (1051657_._3_._peg_._1918 or 1051657_._3_._peg_._2192 or 1051657_._3_._peg_._2308) or (1051657_._3_._peg_._1916 or 1051657_._3_._peg_._2195 or 1051657_._3_._peg_._2310) or (1051657_._3_._peg_._1919 or 1051657_._3_._peg_._2193 or 1051657_._3_._peg_._2309) or (1051657_._3_._peg_._1475 or 1051657_._3_._peg_._1915 or 1051657_._3_._peg_._198 or 1051657_._3_._peg_._2312 or 1051657_._3_._peg_._3056 or 1051657_._3_._peg_._333) | -
Dipeptide transport via ABC system (ala-thr) | H2O [cytosol] + ATP [cytosol] + ala-L-Thr-L [extracellular] => ADP [cytosol] + Phosphate [cytosol] + H+ [cytosol] + ala-L-Thr-L [cytosol] | several | 3.A.1.5.- | (1051657_._3_._peg_._1918 or 1051657_._3_._peg_._2192 or 1051657_._3_._peg_._2308) or (1051657_._3_._peg_._1916 or 1051657_._3_._peg_._2195 or 1051657_._3_._peg_._2310) or (1051657_._3_._peg_._1919 or 1051657_._3_._peg_._2193 or 1051657_._3_._peg_._2309) or (1051657_._3_._peg_._1475 or 1051657_._3_._peg_._1915 or 1051657_._3_._peg_._198 or 1051657_._3_._peg_._2312 or 1051657_._3_._peg_._3056 or 1051657_._3_._peg_._333) | -
Dipeptide transport via ABC system (ala-glu) | H2O [cytosol] + ATP [cytosol] + ala-L-glu-L [extracellular] => ADP [cytosol] + Phosphate [cytosol] + H+ [cytosol] + ala-L-glu-L [cytosol] | several | 3.A.1.5.- | (1051657_._3_._peg_._1918 or 1051657_._3_._peg_._2192 or 1051657_._3_._peg_._2308) or (1051657_._3_._peg_._1916 or 1051657_._3_._peg_._2195 or 1051657_._3_._peg_._2310) or (1051657_._3_._peg_._1919 or 1051657_._3_._peg_._2193 or 1051657_._3_._peg_._2309) or (1051657_._3_._peg_._1475 or 1051657_._3_._peg_._1915 or 1051657_._3_._peg_._198 or 1051657_._3_._peg_._2312 or 1051657_._3_._peg_._3056 or 1051657_._3_._peg_._333) | -
salicin transport via PEP:Pyr PTS | Phosphoenolpyruvate [cytosol] + Salicin [extracellular] <=> Pyruvate [cytosol] + Salicin-6P [cytosol] | several | - | (1051657_._3_._peg_._1314 or 1051657_._3_._peg_._2439 or 1051657_._3_._peg_._3148) and (1051657_._3_._peg_._1314 or 1051657_._3_._peg_._2439 or 1051657_._3_._peg_._3148) and (1051657_._3_._peg_._1314 or 1051657_._3_._peg_._2439 or 1051657_._3_._peg_._3148) and 1051657_._3_._peg_._2072 | -
D-glucosamine transport via PEP:Pyr PTS | Phosphoenolpyruvate [cytosol] + GLUM [extracellular] <=> Pyruvate [cytosol] + D-Glucosamine phosphate [cytosol] | several | - | 1051657_._3_._peg_._2072 | -
D-fructose transport via PEP:Pyr PTS | Phosphoenolpyruvate [cytosol] + D-Fructose [extracellular] <=> Pyruvate [cytosol] + D-fructose-1-phosphate [cytosol] | several | - | (1051657_._3_._peg_._1633 or 1051657_._3_._peg_._412) and (1051657_._3_._peg_._1633 or 1051657_._3_._peg_._412) and 1051657_._3_._peg_._1633 and 1051657_._3_._peg_._2072 | -
mannitol transport via PEP:Pyr PTS | Phosphoenolpyruvate [cytosol] + D-Mannitol [extracellular] <=> Pyruvate [cytosol] + D-mannitol-1-phosphate [cytosol] | several | - | (1051657_._3_._peg_._3156 or 1051657_._3_._peg_._473) and (1051657_._3_._peg_._3158 or 1051657_._3_._peg_._473) and (1051657_._3_._peg_._3158 or 1051657_._3_._peg_._473) and 1051657_._3_._peg_._2072 | -
maltose transport via PEP:Pyr PTS | Phosphoenolpyruvate [cytosol] + Maltose [extracellular] <=> Pyruvate [cytosol] + maltose-6-phosphate [cytosol] | several | - | 1051657_._3_._peg_._2072 and 1051657_._3_._peg_._2923 and 1051657_._3_._peg_._2923 | -
sucrose transport via PEP:Pyr PTS | Phosphoenolpyruvate [cytosol] + Sucrose [extracellular] <=> Pyruvate [cytosol] + 6-Phosphosucrose [cytosol] | several | - | 1051657_._3_._peg_._2072 and 1051657_._3_._peg_._2349 and 1051657_._3_._peg_._2349 | -
Galactitol transport via PEP:Pyr PTS | Phosphoenolpyruvate [cytosol] + Dulcose [extracellular] <=> Pyruvate [cytosol] + Galactitol 1-phosphate [cytosol] | several | - | (1051657_._3_._peg_._2883 or 1051657_._3_._peg_._2939 or 1051657_._3_._peg_._2987) and 1051657_._3_._peg_._2072 and 1051657_._3_._peg_._2938 and 1051657_._3_._peg_._2940 | -
N-Acetyl-D-glucosamine transport via PEP:Pyr PTS | Phosphoenolpyruvate [cytosol] + N-Acetyl-D-glucosamine [extracellular] <=> Pyruvate [cytosol] + N-Acetyl-D-glucosamine 6-phosphate [cytosol] | several | - | 1051657_._3_._peg_._2072 | -
arbutin transport via PEP:Pyr PTS | Phosphoenolpyruvate [cytosol] + Ursin [extracellular] <=> Pyruvate [cytosol] + Arbutin-6P [cytosol] | several | - | (1051657_._3_._peg_._1314 or 1051657_._3_._peg_._2439 or 1051657_._3_._peg_._3148) and (1051657_._3_._peg_._1314 or 1051657_._3_._peg_._2439 or 1051657_._3_._peg_._3148) and (1051657_._3_._peg_._1314 or 1051657_._3_._peg_._2439 or 1051657_._3_._peg_._3148) and 1051657_._3_._peg_._2072 | -
D-sorbitol transport via PEP:Pyr PTS | Phosphoenolpyruvate [cytosol] + Sorbitol [extracellular] <=> Pyruvate [cytosol] + Sorbitol 6-phosphate [cytosol] | several | - | 1051657_._3_._peg_._2072 and 1051657_._3_._peg_._2969 and 1051657_._3_._peg_._2971 | -
D-mannose transport via PEP:Pyr PTS | Phosphoenolpyruvate [cytosol] + D-Mannose [extracellular] <=> Pyruvate [cytosol] + D-mannose-6-phosphate [cytosol] | several | - | (1051657_._3_._peg_._3091 or 1051657_._3_._peg_._390 or 1051657_._3_._peg_._434) or ((1051657_._3_._peg_._3092 or 1051657_._3_._peg_._389) and (1051657_._3_._peg_._3093 or 1051657_._3_._peg_._497) and 1051657_._3_._peg_._2072 and 1051657_._3_._peg_._3093) | -
D-glucose transport via PEP:Pyr PTS | D-Glucose [extracellular] + Phosphoenolpyruvate [cytosol] <=> Pyruvate [cytosol] + D-glucose-6-phosphate [cytosol] | several | - | (1051657_._3_._peg_._716 and 1051657_._3_._peg_._718 and 1051657_._3_._peg_._718) or (1051657_._3_._peg_._2072 and 1051657_._3_._peg_._716 and 1051657_._3_._peg_._718 and 1051657_._3_._peg_._718) or (1051657_._3_._peg_._2923 and 1051657_._3_._peg_._2923) | -
trehalose transport via PEP:Pyr PTS | Phosphoenolpyruvate [cytosol] + TRHL [extracellular] <=> Pyruvate [cytosol] + Trehalose 6-phosphate [cytosol] | several | - | 1051657_._3_._peg_._2072 and 1051657_._3_._peg_._823 and 1051657_._3_._peg_._823 | -
cellobiose transport via PEP:Pyr PTS | Phosphoenolpyruvate [cytosol] + CELB [extracellular] <=> Pyruvate [cytosol] + cellobiose 6-phoshate [cytosol] | several | - | ((1051657_._3_._peg_._2092 or 1051657_._3_._peg_._2325 or 1051657_._3_._peg_._2879 or 1051657_._3_._peg_._3077) and (1051657_._3_._peg_._2093 or 1051657_._3_._peg_._2321 or 1051657_._3_._peg_._2872 or 1051657_._3_._peg_._3080)) or (1051657_._3_._peg_._2094 or 1051657_._3_._peg_._2498 or 1051657_._3_._peg_._2873 or 1051657_._3_._peg_._3079) | -
Cadmium-translocating P-type ATPase | H2O [cytosol] + ATP [cytosol] + Cd2+ [cytosol] => ADP [cytosol] + Phosphate [cytosol] + H+ [cytosol] + Cd2+ [extracellular] | several | 3.6.3.3, 3.6.3.46, 3.A.3.-.- | 1051657_._3_._peg_._135 or 1051657_._3_._peg_._2055 or 1051657_._3_._peg_._2834 or 1051657_._3_._peg_._86 | -
ATP phosphohydrolase (glycerol-3-phosphate-importing) | H2O [cytosol] + ATP [cytosol] + Glycerol-3-phosphate [extracellular] => ADP [cytosol] + Phosphate [cytosol] + H+ [cytosol] + Glycerol-3-phosphate [cytosol] | several | 3.6.3.20, 7.6.2.j | 1051657_._3_._peg_._3020 or 1051657_._3_._peg_._3018 or 1051657_._3_._peg_._3019 | -
H2Ot5 | H2O [cytosol] => H2O [extracellular] | several | - | - | -
oligopeptide-transporting ATPase | H2O [cytosol] + ATP [cytosol] + Cys-Gly [extracellular] => ADP [cytosol] + Phosphate [cytosol] + H+ [cytosol] + Cys-Gly [cytosol] | several | 3.6.3.23, 3.A.1.5.- | (1051657_._3_._peg_._1918 or 1051657_._3_._peg_._2192 or 1051657_._3_._peg_._2308) or (1051657_._3_._peg_._1916 or 1051657_._3_._peg_._2195 or 1051657_._3_._peg_._2310) or (1051657_._3_._peg_._1919 or 1051657_._3_._peg_._2193 or 1051657_._3_._peg_._2309) or (1051657_._3_._peg_._1475 or 1051657_._3_._peg_._1915 or 1051657_._3_._peg_._198 or 1051657_._3_._peg_._2312 or 1051657_._3_._peg_._3056 or 1051657_._3_._peg_._333) | -
D-gluconate transport via proton symport, reversible | H+ [extracellular] + GLCN [extracellular] <=> H+ [cytosol] + GLCN [cytosol] | several | - | 1051657_._3_._peg_._266 | -
Ammonia transport via diffusion | NH3 [extracellular] <=> NH3 [cytosol] | several | - | 1051657_._3_._peg_._849 | -
hexanesulfonate transport via ABC system | H2O [cytosol] + ATP [cytosol] + hexanesulfonate [extracellular] => ADP [cytosol] + Phosphate [cytosol] + H+ [cytosol] + hexanesulfonate [cytosol] | several | - | 1051657_._3_._peg_._2706 | -
iron (II) transport via ABC system | H2O [cytosol] + ATP [cytosol] + Fe2+ [extracellular] => ADP [cytosol] + Phosphate [cytosol] + H+ [cytosol] + Fe2+ [cytosol] | several | - | 1051657_._3_._peg_._2133 | -
oligopeptide-transporting ATPase | H2O [cytosol] + ATP [cytosol] + Gly-Met [extracellular] => ADP [cytosol] + Phosphate [cytosol] + H+ [cytosol] + Gly-Met [cytosol] | several | 3.6.3.23, 3.A.1.5.- | (1051657_._3_._peg_._1918 or 1051657_._3_._peg_._2192 or 1051657_._3_._peg_._2308) or (1051657_._3_._peg_._1916 or 1051657_._3_._peg_._2195 or 1051657_._3_._peg_._2310) or (1051657_._3_._peg_._1919 or 1051657_._3_._peg_._2193 or 1051657_._3_._peg_._2309) or (1051657_._3_._peg_._1475 or 1051657_._3_._peg_._1915 or 1051657_._3_._peg_._198 or 1051657_._3_._peg_._2312 or 1051657_._3_._peg_._3056 or 1051657_._3_._peg_._333) | -
phosphate-transporting ATPase | H2O [cytosol] + ATP [cytosol] + Phosphate [extracellular] <=> ADP [cytosol] + 2 Phosphate [cytosol] + H+ [cytosol] | several | 3.6.3.27, 3.A.1.7.-, 7.3.2.1 | (1051657_._3_._peg_._1109 or 1051657_._3_._peg_._1566) and (1051657_._3_._peg_._1112 or 1051657_._3_._peg_._1113) and 1051657_._3_._peg_._1110 and 1051657_._3_._peg_._1111 | -
nonpolar-amino-acid-transporting ATPase | H2O [cytosol] + ATP [cytosol] + L-Methionine [extracellular] => ADP [cytosol] + Phosphate [cytosol] + L-Methionine [cytosol] + H+ [cytosol] | several | 3.6.3.22 | (1051657_._3_._peg_._1444 or 1051657_._3_._peg_._1445 or 1051657_._3_._peg_._1446 or 1051657_._3_._peg_._504) and 1051657_._3_._peg_._1448 | -
cytochrome oxidase bo3 (ubiquinol-8: 2.5 protons) | 0.5 O2 [cytosol] + 2.5 H+ [cytosol] + Ubiquinol-8 [cytosol] => H2O [cytosol] + 2.5 H+ [extracellular] + Ubiquinone-8 [cytosol] | several | - | (1051657_._3_._peg_._2455 or 1051657_._3_._peg_._27 or 1051657_._3_._peg_._28) and (1051657_._3_._peg_._2456 or 1051657_._3_._peg_._27 or 1051657_._3_._peg_._28) | -
Choline ABC transport | H2O [cytosol] + ATP [cytosol] + Choline sulfate [extracellular] => ADP [cytosol] + Phosphate [cytosol] + H+ [cytosol] + Choline sulfate [cytosol] | several | - | 1051657_._3_._peg_._83 | -
zinc transport via ABC system | H2O [cytosol] + ATP [cytosol] + Zn2+ [extracellular] => ADP [cytosol] + Phosphate [cytosol] + Zn2+ [cytosol] + H+ [cytosol] | several | 3.A.1.15.-, 7.2.2.s | 1051657_._3_._peg_._268 | -
choline transport via ABC system | H2O [cytosol] + ATP [cytosol] + Choline [extracellular] => ADP [cytosol] + Phosphate [cytosol] + H+ [cytosol] + Choline [cytosol] | several | - | 1051657_._3_._peg_._83 | -
oligopeptide-transporting ATPase | H2O [cytosol] + ATP [cytosol] + ala-L-asp-L [extracellular] => ADP [cytosol] + Phosphate [cytosol] + H+ [cytosol] + ala-L-asp-L [cytosol] | several | 3.6.3.23, 3.A.1.5.- | (1051657_._3_._peg_._1918 or 1051657_._3_._peg_._2192 or 1051657_._3_._peg_._2308) or (1051657_._3_._peg_._1916 or 1051657_._3_._peg_._2195 or 1051657_._3_._peg_._2310) or (1051657_._3_._peg_._1919 or 1051657_._3_._peg_._2193 or 1051657_._3_._peg_._2309) or (1051657_._3_._peg_._1475 or 1051657_._3_._peg_._1915 or 1051657_._3_._peg_._198 or 1051657_._3_._peg_._2312 or 1051657_._3_._peg_._3056 or 1051657_._3_._peg_._333) | -
melibiose transport in via symport | H+ [extracellular] + Melibiose [extracellular] <=> H+ [cytosol] + Melibiose [cytosol] | several | - | 1051657_._3_._peg_._2126 | -
ethanesulfonate transport via ABC system | H2O [cytosol] + ATP [cytosol] + ethanesulfonate [extracellular] => ADP [cytosol] + Phosphate [cytosol] + H+ [cytosol] + ethanesulfonate [cytosol] | several | - | 1051657_._3_._peg_._2706 | -
ATP phosphohydrolase (taurine-importing) | H2O [cytosol] + ATP [cytosol] + Taurine [extracellular] => ADP [cytosol] + Phosphate [cytosol] + H+ [cytosol] + Taurine [cytosol] | several | 3.6.3.36, 3.A.1.17.- | 1051657_._3_._peg_._2706 or 1051657_._3_._peg_._169 | -
2-dehydro-3-deoxy-D-gluconate transport via proton symport, reversible | H+ [extracellular] + 2-keto-3-deoxygluconate [extracellular] <=> H+ [cytosol] + 2-keto-3-deoxygluconate [cytosol] | several | - | 1051657_._3_._peg_._2948 | -
Gly-Phe ABC transporters | H2O [cytosol] + ATP [cytosol] + Gly-Phe [extracellular] => ADP [cytosol] + Phosphate [cytosol] + H+ [cytosol] + Gly-Phe [cytosol] | several | 3.A.1.5.- | (1051657_._3_._peg_._1918 or 1051657_._3_._peg_._2192 or 1051657_._3_._peg_._2308) or (1051657_._3_._peg_._1916 or 1051657_._3_._peg_._2195 or 1051657_._3_._peg_._2310) or (1051657_._3_._peg_._1919 or 1051657_._3_._peg_._2193 or 1051657_._3_._peg_._2309) or (1051657_._3_._peg_._1475 or 1051657_._3_._peg_._1915 or 1051657_._3_._peg_._198 or 1051657_._3_._peg_._2312 or 1051657_._3_._peg_._3056 or 1051657_._3_._peg_._333) | -
D-serine transport via proton symport | H+ [extracellular] + D-Serine [extracellular] <=> H+ [cytosol] + D-Serine [cytosol] | several | 2.A.3.1.- | 1051657_._3_._peg_._1212 | -
SERt2 | L-Serine [extracellular] + H+ [extracellular] <=> L-Serine [cytosol] + H+ [cytosol] | several | 2.A.42.-.- | 1051657_._3_._peg_._1212 | -
D-xylose transport in via proton symport | H+ [extracellular] + Xylose [extracellular] <=> H+ [cytosol] + Xylose [cytosol] | several | - | 1051657_._3_._peg_._695 | -
D-methionine transport via ABC system | H2O [cytosol] + ATP [cytosol] + D-Methionine [extracellular] => ADP [cytosol] + Phosphate [cytosol] + H+ [cytosol] + D-Methionine [cytosol] | several | 7.4.2.j | (1051657_._3_._peg_._1444 or 1051657_._3_._peg_._1445 or 1051657_._3_._peg_._1446 or 1051657_._3_._peg_._504) and 1051657_._3_._peg_._1448 | -
Butyro-betaine ABC transport | H2O [cytosol] + ATP [cytosol] + Butyro-betaine [extracellular] => ADP [cytosol] + Phosphate [cytosol] + H+ [cytosol] + Butyro-betaine [cytosol] | several | - | (1051657_._3_._peg_._2393 or 1051657_._3_._peg_._2831) and (1051657_._3_._peg_._2394 or 1051657_._3_._peg_._2831) and (1051657_._3_._peg_._2395 or 1051657_._3_._peg_._2828 or 1051657_._3_._peg_._2830) | -
Gly-Cys ABC transporters | H2O [cytosol] + ATP [cytosol] + Gly-Cys [extracellular] => ADP [cytosol] + Phosphate [cytosol] + H+ [cytosol] + Gly-Cys [cytosol] | several | 3.A.1.5.- | (1051657_._3_._peg_._1918 or 1051657_._3_._peg_._2192 or 1051657_._3_._peg_._2308) or (1051657_._3_._peg_._1916 or 1051657_._3_._peg_._2195 or 1051657_._3_._peg_._2310) or (1051657_._3_._peg_._1919 or 1051657_._3_._peg_._2193 or 1051657_._3_._peg_._2309) or (1051657_._3_._peg_._1475 or 1051657_._3_._peg_._1915 or 1051657_._3_._peg_._198 or 1051657_._3_._peg_._2312 or 1051657_._3_._peg_._3056 or 1051657_._3_._peg_._333) | -
Xanthine ion-coupled transport | H+ [extracellular] + XAN [extracellular] <=> H+ [cytosol] + XAN [cytosol] | several | 2.A.40.-.- | 1051657_._3_._peg_._1328 | -
oligopeptide-transporting ATPase | H2O [cytosol] + ATP [cytosol] + Gly-Gln [extracellular] => ADP [cytosol] + Phosphate [cytosol] + H+ [cytosol] + Gly-Gln [cytosol] | several | 3.6.3.23, 3.A.1.5.- | (1051657_._3_._peg_._1918 or 1051657_._3_._peg_._2192 or 1051657_._3_._peg_._2308) or (1051657_._3_._peg_._1916 or 1051657_._3_._peg_._2195 or 1051657_._3_._peg_._2310) or (1051657_._3_._peg_._1919 or 1051657_._3_._peg_._2193 or 1051657_._3_._peg_._2309) or (1051657_._3_._peg_._1475 or 1051657_._3_._peg_._1915 or 1051657_._3_._peg_._198 or 1051657_._3_._peg_._2312 or 1051657_._3_._peg_._3056 or 1051657_._3_._peg_._333) | -
riboflavin transport in via proton symport | H+ [extracellular] + Riboflavin [extracellular] <=> H+ [cytosol] + Riboflavin [cytosol] | several | - | 1051657_._3_._peg_._1660 | -
ATP phosphohydrolase (disaccharide-importing) | H2O [cytosol] + ATP [cytosol] + Amylotriose [extracellular] => ADP [cytosol] + Phosphate [cytosol] + H+ [cytosol] + Amylotriose [cytosol] | several | 3.6.3.18 | 1051657_._3_._peg_._1168 | -
D-alanine transport via proton symport | H+ [extracellular] + D-Alanine [extracellular] <=> H+ [cytosol] + D-Alanine [cytosol] | several | 2.A.3.1.- | 1051657_._3_._peg_._1212 or 1051657_._3_._peg_._1212 | -
monosaccharide-transporting ATPase | H2O [cytosol] + ATP [cytosol] + Thyminose [extracellular] => ADP [cytosol] + Phosphate [cytosol] + H+ [cytosol] + Thyminose [cytosol] | several | 3.6.3.17 | 1051657_._3_._peg_._351 and 1051657_._3_._peg_._352 and 1051657_._3_._peg_._353 | -
Maltose-ABC transport | H2O [cytosol] + ATP [cytosol] + Maltose [extracellular] => ADP [cytosol] + Phosphate [cytosol] + H+ [cytosol] + Maltose [cytosol] | several | 3.6.3.18, 3.6.3.19, 3.A.1.1.- | 1051657_._3_._peg_._1168 | -
Isethionate transport via ABC system | H2O [cytosol] + ATP [cytosol] + Isethionate [extracellular] => ADP [cytosol] + Phosphate [cytosol] + H+ [cytosol] + Isethionate [cytosol] | several | - | 1051657_._3_._peg_._2706 | -
butanesulfonate transport via ABC system | H2O [cytosol] + ATP [cytosol] + butanesulfonate [extracellular] => ADP [cytosol] + Phosphate [cytosol] + H+ [cytosol] + butanesulfonate [cytosol] | several | - | 1051657_._3_._peg_._2706 | -
L-lysine reversible transport via proton symport | L-Lysine [extracellular] + H+ [extracellular] <=> L-Lysine [cytosol] + H+ [cytosol] | several | - | 1051657_._3_._peg_._2144 | -
Glycine betaine transport via ABC system | H2O [cytosol] + ATP [cytosol] + BET [extracellular] => ADP [cytosol] + Phosphate [cytosol] + H+ [cytosol] + BET [cytosol] | several | 3.A.1.12.- | ((1051657_._3_._peg_._2393 or 1051657_._3_._peg_._2831) and (1051657_._3_._peg_._2394 or 1051657_._3_._peg_._2831) and (1051657_._3_._peg_._2395 or 1051657_._3_._peg_._2828 or 1051657_._3_._peg_._2830)) or (1051657_._3_._peg_._2395 or 1051657_._3_._peg_._2828 or 1051657_._3_._peg_._2830) | -
Gly-Try ABC transporters | H2O [cytosol] + ATP [cytosol] + Gly-Tyr [extracellular] => ADP [cytosol] + Phosphate [cytosol] + H+ [cytosol] + Gly-Tyr [cytosol] | several | 3.A.1.5.- | (1051657_._3_._peg_._1918 or 1051657_._3_._peg_._2192 or 1051657_._3_._peg_._2308) or (1051657_._3_._peg_._1916 or 1051657_._3_._peg_._2195 or 1051657_._3_._peg_._2310) or (1051657_._3_._peg_._1919 or 1051657_._3_._peg_._2193 or 1051657_._3_._peg_._2309) or (1051657_._3_._peg_._1475 or 1051657_._3_._peg_._1915 or 1051657_._3_._peg_._198 or 1051657_._3_._peg_._2312 or 1051657_._3_._peg_._3056 or 1051657_._3_._peg_._333) | -
ATP phosphohydrolase (ferric-ion-transporting) | H2O [cytosol] + ATP [cytosol] + fe3 [extracellular] => ADP [cytosol] + Phosphate [cytosol] + H+ [cytosol] + fe3 [cytosol] | several | 3.6.3.30, 7.2.2.e | - | -
Proton sodium antiport | H+ [cytosol] + Na+ [extracellular] <=> H+ [extracellular] + Na+ [cytosol] | several | - | 1051657_._3_._peg_._980 or 1051657_._3_._peg_._839 or 1051657_._3_._peg_._839 | -
manganese transport in via proton symport | Mn2+ [extracellular] + H+ [extracellular] => Mn2+ [cytosol] + H+ [cytosol] | several | 2.A.55.-.- | 1051657_._3_._peg_._2235 or 1051657_._3_._peg_._2661 or 1051657_._3_._peg_._53 | -
cobalt transport in/out via permease (no H+) | Co2+ [cytosol] <=> Co2+ [extracellular] | several | - | 1051657_._3_._peg_._1085 or 1051657_._3_._peg_._51 or 1051657_._3_._peg_._996 | -
arsenobetaine transport in via ABC system | H2O [cytosol] + ATP [cytosol] + ARSENOBETAINE [extracellular] => ADP [cytosol] + Phosphate [cytosol] + H+ [cytosol] + ARSENOBETAINE [cytosol] | several | - | (1051657_._3_._peg_._2393 or 1051657_._3_._peg_._2831) and (1051657_._3_._peg_._2394 or 1051657_._3_._peg_._2831) and (1051657_._3_._peg_._2395 or 1051657_._3_._peg_._2828 or 1051657_._3_._peg_._2830) | -
L-methionine S-oxide transport via ABC system | H2O [cytosol] + ATP [cytosol] + L-Methionine S-oxide [extracellular] => ADP [cytosol] + Phosphate [cytosol] + H+ [cytosol] + L-Methionine S-oxide [cytosol] | several | - | (1051657_._3_._peg_._1444 or 1051657_._3_._peg_._1445 or 1051657_._3_._peg_._1446 or 1051657_._3_._peg_._504) and 1051657_._3_._peg_._1448 | -
Mercury (Hg+2) ABC transporter | H2O [cytosol] + ATP [cytosol] + Hg2+ [cytosol] => ADP [cytosol] + Phosphate [cytosol] + H+ [cytosol] + Hg2+ [extracellular] | several | - | 1051657_._3_._peg_._135 or 1051657_._3_._peg_._2055 or 1051657_._3_._peg_._2834 or 1051657_._3_._peg_._86 | -
oligopeptide-transporting ATPase | H2O [cytosol] + ATP [cytosol] + Ala-Leu [extracellular] => ADP [cytosol] + Phosphate [cytosol] + H+ [cytosol] + Ala-Leu [cytosol] | several | 3.6.3.23, 3.A.1.5.- | (1051657_._3_._peg_._1918 or 1051657_._3_._peg_._2192 or 1051657_._3_._peg_._2308) or (1051657_._3_._peg_._1916 or 1051657_._3_._peg_._2195 or 1051657_._3_._peg_._2310) or (1051657_._3_._peg_._1919 or 1051657_._3_._peg_._2193 or 1051657_._3_._peg_._2309) or (1051657_._3_._peg_._1475 or 1051657_._3_._peg_._1915 or 1051657_._3_._peg_._198 or 1051657_._3_._peg_._2312 or 1051657_._3_._peg_._3056 or 1051657_._3_._peg_._333) | -
cysteate transport via ABC system | H2O [cytosol] + ATP [cytosol] + L-Cysteate [extracellular] => ADP [cytosol] + Phosphate [cytosol] + H+ [cytosol] + L-Cysteate [cytosol] | several | - | 1051657_._3_._peg_._2706 | -
oligopeptide-transporting ATPase | H2O [cytosol] + ATP [cytosol] + gly-asp-L [extracellular] => ADP [cytosol] + Phosphate [cytosol] + H+ [cytosol] + gly-asp-L [cytosol] | several | 3.6.3.23 | (1051657_._3_._peg_._1918 or 1051657_._3_._peg_._2192 or 1051657_._3_._peg_._2308) or (1051657_._3_._peg_._1916 or 1051657_._3_._peg_._2195 or 1051657_._3_._peg_._2310) or (1051657_._3_._peg_._1919 or 1051657_._3_._peg_._2193 or 1051657_._3_._peg_._2309) or (1051657_._3_._peg_._1475 or 1051657_._3_._peg_._1915 or 1051657_._3_._peg_._198 or 1051657_._3_._peg_._2312 or 1051657_._3_._peg_._3056 or 1051657_._3_._peg_._333) | -
MOPS transport via ABC system | H2O [cytosol] + ATP [cytosol] + MOPS [extracellular] => ADP [cytosol] + Phosphate [cytosol] + H+ [cytosol] + MOPS [cytosol] | several | - | 1051657_._3_._peg_._2706 | -
cytochrome oxidase bd (menaquinol-8: 2 protons) | 0.5 O2 [cytosol] + 2 H+ [cytosol] + Menaquinol 8 [cytosol] => H2O [cytosol] + 2 H+ [extracellular] + Menaquinone 8 [cytosol] | several | - | (1051657_._3_._peg_._2456 or 1051657_._3_._peg_._27 or 1051657_._3_._peg_._28) or (1051657_._3_._peg_._2455 or 1051657_._3_._peg_._27 or 1051657_._3_._peg_._28) | -
Crotono-betaine ABC transport | H2O [cytosol] + ATP [cytosol] + crotonobetaine [extracellular] => ADP [cytosol] + Phosphate [cytosol] + H+ [cytosol] + crotonobetaine [cytosol] | several | - | (1051657_._3_._peg_._2393 or 1051657_._3_._peg_._2831) and (1051657_._3_._peg_._2394 or 1051657_._3_._peg_._2831) and (1051657_._3_._peg_._2395 or 1051657_._3_._peg_._2828 or 1051657_._3_._peg_._2830) | -
sulfoacetate transport via ABC system | H2O [cytosol] + ATP [cytosol] + Sulfoacetate [extracellular] => ADP [cytosol] + Phosphate [cytosol] + H+ [cytosol] + Sulfoacetate [cytosol] | several | - | 1051657_._3_._peg_._2706 | -
Dipeptide transport via ABC system (gly-pro-L) | H2O [cytosol] + ATP [cytosol] + gly-pro-L [extracellular] => ADP [cytosol] + Phosphate [cytosol] + H+ [cytosol] + gly-pro-L [cytosol] | several | 3.A.1.5.- | (1051657_._3_._peg_._1918 or 1051657_._3_._peg_._2192 or 1051657_._3_._peg_._2308) or (1051657_._3_._peg_._1916 or 1051657_._3_._peg_._2195 or 1051657_._3_._peg_._2310) or (1051657_._3_._peg_._1919 or 1051657_._3_._peg_._2193 or 1051657_._3_._peg_._2309) or (1051657_._3_._peg_._1475 or 1051657_._3_._peg_._1915 or 1051657_._3_._peg_._198 or 1051657_._3_._peg_._2312 or 1051657_._3_._peg_._3056 or 1051657_._3_._peg_._333) | -
maltohexaose transport via ABC system | H2O [cytosol] + ATP [cytosol] + Maltohexaose [extracellular] => ADP [cytosol] + Phosphate [cytosol] + H+ [cytosol] + Maltohexaose [cytosol] | several | - | 1051657_._3_._peg_._1168 | -
Gly-Leu ABC transporters | H2O [cytosol] + ATP [cytosol] + Gly-Leu [extracellular] => ADP [cytosol] + Phosphate [cytosol] + H+ [cytosol] + Gly-Leu [cytosol] | several | 3.A.1.5.- | (1051657_._3_._peg_._1918 or 1051657_._3_._peg_._2192 or 1051657_._3_._peg_._2308) or (1051657_._3_._peg_._1916 or 1051657_._3_._peg_._2195 or 1051657_._3_._peg_._2310) or (1051657_._3_._peg_._1919 or 1051657_._3_._peg_._2193 or 1051657_._3_._peg_._2309) or (1051657_._3_._peg_._1475 or 1051657_._3_._peg_._1915 or 1051657_._3_._peg_._198 or 1051657_._3_._peg_._2312 or 1051657_._3_._peg_._3056 or 1051657_._3_._peg_._333) | -
ABC-type manganese permease complex | H2O [cytosol] + ATP [cytosol] + Mn2+ [extracellular] => ADP [cytosol] + Phosphate [cytosol] + Mn2+ [cytosol] + H+ [cytosol] | several | 3.6.3.35, 3.A.1.15.-, 7.2.2.c | 1051657_._3_._peg_._2669 and 1051657_._3_._peg_._2670 and 1051657_._3_._peg_._2671 | -
O2 transport via diffusion | O2 [extracellular] <=> O2 [cytosol] | several | - | - | -
Dipeptide transport via ABC system (gly-glu) | H2O [cytosol] + ATP [cytosol] + gly-glu-L [extracellular] => ADP [cytosol] + Phosphate [cytosol] + H+ [cytosol] + gly-glu-L [cytosol] | several | - | (1051657_._3_._peg_._1918 or 1051657_._3_._peg_._2192 or 1051657_._3_._peg_._2308) or (1051657_._3_._peg_._1916 or 1051657_._3_._peg_._2195 or 1051657_._3_._peg_._2310) or (1051657_._3_._peg_._1919 or 1051657_._3_._peg_._2193 or 1051657_._3_._peg_._2309) or (1051657_._3_._peg_._1475 or 1051657_._3_._peg_._1915 or 1051657_._3_._peg_._198 or 1051657_._3_._peg_._2312 or 1051657_._3_._peg_._3056 or 1051657_._3_._peg_._333) | -
methanesulfonate transport via ABC system | H2O [cytosol] + ATP [cytosol] + methanesulfonate [extracellular] => ADP [cytosol] + Phosphate [cytosol] + H+ [cytosol] + methanesulfonate [cytosol] | several | - | 1051657_._3_._peg_._2706 | -
oligopeptide-transporting ATPase | H2O [cytosol] + ATP [cytosol] + Ala-Gln [extracellular] => ADP [cytosol] + Phosphate [cytosol] + H+ [cytosol] + Ala-Gln [cytosol] | several | 3.6.3.23, 3.A.1.5.- | (1051657_._3_._peg_._1918 or 1051657_._3_._peg_._2192 or 1051657_._3_._peg_._2308) or (1051657_._3_._peg_._1916 or 1051657_._3_._peg_._2195 or 1051657_._3_._peg_._2310) or (1051657_._3_._peg_._1919 or 1051657_._3_._peg_._2193 or 1051657_._3_._peg_._2309) or (1051657_._3_._peg_._1475 or 1051657_._3_._peg_._1915 or 1051657_._3_._peg_._198 or 1051657_._3_._peg_._2312 or 1051657_._3_._peg_._3056 or 1051657_._3_._peg_._333) | -
Uracil permease | H+ [extracellular] + Uracil [extracellular] <=> H+ [cytosol] + Uracil [cytosol] | several | 2.A.40.-.- | 1051657_._3_._peg_._1753 | -
ATP phosphohydrolase (polar-amino-acid-importing) | H2O [cytosol] + ATP [cytosol] + L-Glutamine [extracellular] => ADP [cytosol] + Phosphate [cytosol] + L-Glutamine [cytosol] + H+ [cytosol] | several | 3.6.3.21, 7.4.2.1 | 1051657_._3_._peg_._2251 or 1051657_._3_._peg_._3121 | -
Dipeptide transport via ABC system (met-ala) | H2O [cytosol] + ATP [cytosol] + met-L-ala-L [extracellular] => ADP [cytosol] + Phosphate [cytosol] + H+ [cytosol] + met-L-ala-L [cytosol] | several | 3.A.1.5.- | (1051657_._3_._peg_._1918 or 1051657_._3_._peg_._2192 or 1051657_._3_._peg_._2308) or (1051657_._3_._peg_._1916 or 1051657_._3_._peg_._2195 or 1051657_._3_._peg_._2310) or (1051657_._3_._peg_._1919 or 1051657_._3_._peg_._2193 or 1051657_._3_._peg_._2309) or (1051657_._3_._peg_._1475 or 1051657_._3_._peg_._1915 or 1051657_._3_._peg_._198 or 1051657_._3_._peg_._2312 or 1051657_._3_._peg_._3056 or 1051657_._3_._peg_._333) | -
Dipeptide transport via ABC system (gly-asn) | H2O [cytosol] + ATP [cytosol] + gly-asn-L [extracellular] => ADP [cytosol] + Phosphate [cytosol] + H+ [cytosol] + gly-asn-L [cytosol] | several | 3.A.1.5.- | (1051657_._3_._peg_._1918 or 1051657_._3_._peg_._2192 or 1051657_._3_._peg_._2308) or (1051657_._3_._peg_._1916 or 1051657_._3_._peg_._2195 or 1051657_._3_._peg_._2310) or (1051657_._3_._peg_._1919 or 1051657_._3_._peg_._2193 or 1051657_._3_._peg_._2309) or (1051657_._3_._peg_._1475 or 1051657_._3_._peg_._1915 or 1051657_._3_._peg_._198 or 1051657_._3_._peg_._2312 or 1051657_._3_._peg_._3056 or 1051657_._3_._peg_._333) | -
Potassium uptake | K+ [extracellular] <=> K+ [cytosol] | several | 1.A.1.-.- | 1051657_._3_._peg_._930 | -
oligopeptide-transporting ATPase | H2O [cytosol] + ATP [cytosol] + Ala-His [extracellular] => ADP [cytosol] + Phosphate [cytosol] + H+ [cytosol] + Ala-His [cytosol] | several | 3.6.3.23, 3.A.1.5.- | (1051657_._3_._peg_._1918 or 1051657_._3_._peg_._2192 or 1051657_._3_._peg_._2308) or (1051657_._3_._peg_._1916 or 1051657_._3_._peg_._2195 or 1051657_._3_._peg_._2310) or (1051657_._3_._peg_._1919 or 1051657_._3_._peg_._2193 or 1051657_._3_._peg_._2309) or (1051657_._3_._peg_._1475 or 1051657_._3_._peg_._1915 or 1051657_._3_._peg_._198 or 1051657_._3_._peg_._2312 or 1051657_._3_._peg_._3056 or 1051657_._3_._peg_._333) | -
thiamine transport via ABC system | H2O [cytosol] + ATP [cytosol] + Thiamin [extracellular] => ADP [cytosol] + Phosphate [cytosol] + H+ [cytosol] + Thiamin [cytosol] | several | 7.6.2.p | 1051657_._3_._peg_._340 and 1051657_._3_._peg_._341 | -
Myo-inositol transporter 1 | H+ [extracellular] + L-Inositol [extracellular] <=> H+ [cytosol] + L-Inositol [cytosol] | several | - | 1051657_._3_._peg_._2071 or 1051657_._3_._peg_._251 | -
CO2 transporter via diffusion | CO2 [extracellular] <=> CO2 [cytosol] | several | - | - | -
Octadecanoate transport via proton symport | H+ [extracellular] + ocdca [extracellular] => H+ [cytosol] + ocdca [cytosol] | several | - | - | -
Hexadecanoate transport via proton symport | H+ [extracellular] + Palmitate [extracellular] => H+ [cytosol] + Palmitate [cytosol] | several | - | - | -
NMN permease | Nicotinamide ribonucleotide [extracellular] => Nicotinamide ribonucleotide [cytosol] | several | - | - | -
chlorideion transport out via diffusion | Cl- [extracellular] => Cl- [cytosol] | several | - | - | -
ARGt2 | L-Arginine [extracellular] + H+ [extracellular] => L-Arginine [cytosol] + H+ [cytosol] | several | - | - | -
sulfate transport in via proton symport | Sulfate [extracellular] + H+ [extracellular] => Sulfate [cytosol] + H+ [cytosol] | several | 2.A.53.-.- | - | -
L-tryptophan transport in via proton symport | L-Tryptophan [extracellular] + H+ [extracellular] => L-Tryptophan [cytosol] + H+ [cytosol] | several | 2.A.3.1.- | - | -
Branched chain amino acid:H+ symporter (Isoleucine) | H+ [extracellular] + L-Isoleucine [extracellular] => H+ [cytosol] + L-Isoleucine [cytosol] | several | - | - | -
calcium transport in/out via proton antiporter | Ca2+ [extracellular] + H+ [cytosol] => Ca2+ [cytosol] + H+ [extracellular] | several | 2.A.19.-.- | - | -
Heme transport via ABC system | H2O [cytosol] + ATP [cytosol] + Heme [extracellular] => ADP [cytosol] + Phosphate [cytosol] + Heme [cytosol] + H+ [cytosol] | several | - | - | -
NADH dehydrogenase (demethylmenaquinone-8 & 2.8 protons) | NAD [cytosol] + 2.8 H+ [extracellular] + 2-Demethylmenaquinol 8 [cytosol] => NADH [cytosol] + 3.8 H+ [cytosol] + 2-Demethylmenaquinone 8 [cytosol] | several | 1.6.5.3 | - | -
Menaquinone transport | Menaquinone 7 [extracellular] => Menaquinone 7 [cytosol] | several | - | - | -
folate transport via proton simport | H+ [extracellular] + Folate [extracellular] => H+ [cytosol] + Folate [cytosol] | several | - | - | -
spermidine transport via ABC system | H2O [cytosol] + ATP [cytosol] + Spermidine [extracellular] => ADP [cytosol] + Phosphate [cytosol] + H+ [cytosol] + Spermidine [cytosol] | several | 3.6.3.31 | - | -
Pantothenate sodium symporter | PAN [extracellular] + Na+ [extracellular] => PAN [cytosol] + Na+ [cytosol] | several | - | - | -
L-valine transport in via proton symport | H+ [extracellular] + L-Valine [extracellular] => H+ [cytosol] + L-Valine [cytosol] | several | - | - | -
Copper transport via ABC system | H2O [cytosol] + ATP [cytosol] + Cu2+ [extracellular] => ADP [cytosol] + Phosphate [cytosol] + Cu2+ [cytosol] + H+ [cytosol] | several | - | 1051657_._3_._peg_._135 or 1051657_._3_._peg_._2055 or 1051657_._3_._peg_._2834 or 1051657_._3_._peg_._86 | -
Copper-transporting ATPase | H2O [cytosol] + ATP [cytosol] + Cu2+ [cytosol] => ADP [cytosol] + Phosphate [cytosol] + Cu2+ [extracellular] + H+ [cytosol] | several | 3.6.3.-, 3.6.3.4, 3.A.3.-.- | 1051657_._3_._peg_._135 or 1051657_._3_._peg_._2055 or 1051657_._3_._peg_._2834 or 1051657_._3_._peg_._86 | -
Mg2+-importing ATPase | H2O [cytosol] + ATP [cytosol] + Mg [extracellular] => ADP [cytosol] + Phosphate [cytosol] + H+ [cytosol] + Mg [cytosol] | several | 3.6.3.2, 7.2.2.m | - | -
magnesium transport in/out via permease (no H+) | Mg [cytosol] <=> Mg [extracellular] | several | 1.A.35.-.- | 1051657_._3_._peg_._1085 or 1051657_._3_._peg_._51 or 1051657_._3_._peg_._996 | -
monosaccharide-transporting ATPase | H2O [cytosol] + ATP [cytosol] + D-Ribose [extracellular] => ADP [cytosol] + Phosphate [cytosol] + H+ [cytosol] + D-Ribose [cytosol] | several | 3.6.3.17 | 1051657_._3_._peg_._351 and 1051657_._3_._peg_._352 and 1051657_._3_._peg_._353 | -
D-ribose transport out via ABC system | H2O [cytosol] + ATP [cytosol] + D-Ribose [cytosol] => ADP [cytosol] + Phosphate [cytosol] + H+ [cytosol] + D-Ribose [extracellular] | several | 3.A.1.2.- | 1051657_._3_._peg_._351 and 1051657_._3_._peg_._352 and 1051657_._3_._peg_._353 | -